Rectum.out.p_ctg.gfa.seq.fa.len.circular.fa.122 (ParkinsonLab/ChickenGIT_modeling): 3-chlorotoluene degradation II
Organism: an organism or community that the file does not name
8 reactions and 2 genes.

reaction | equation | compartment | EC | gene rule | PMID
rxn00957_c0: 4-hydroxybenzaldehyde:NAD+ oxidoreductase | H2O + NAD + p-Hydroxybenzaldehyde <=> 2 H+ + NADH + 4-Hydroxybenzoate | cytosol | 1.2.1.28 | Rectum_out_p_ctg_gfa_seq_fa_len_circular_1019303_1017876 | -
rxn01032_c0: Benzaldehyde:NAD+ oxidoreductase | H2O + NAD + Benzaldehyde <=> 2 H+ + NADH + Benzoate | cytosol | 1.2.1.28 | Rectum_out_p_ctg_gfa_seq_fa_len_circular_1019303_1017876 | -
rxn01902_c0: Phenylethylalcohol:NAD+ oxidoreductase | NAD + 2-phenylethanol <=> H+ + NADH + alpha-Tolualdehyde | cytosol | 1.1.1.1 | Rectum_out_p_ctg_gfa_seq_fa_len_circular_203607_206210 | -
rxn02996_c0: 4-Hydroxyphenylethanol:NAD+ oxidoreductase | NAD + Tyrosol <=> H+ + NADH + 4-Hydroxyphenylacetaldehyde | cytosol | 1.1.1.1 | Rectum_out_p_ctg_gfa_seq_fa_len_circular_203607_206210 | -
rxn03601_c0: p-Methylbenzaldehyde:NADP+ oxidoreductase | H2O + NADP + p-Tolualdehyde <=> 2 H+ + NADPH + Toluate | cytosol | 1.2.1.28 | Rectum_out_p_ctg_gfa_seq_fa_len_circular_1019303_1017876 | -
rxn03934_c0: rxn03934 | H2O + NADP + o-Tolualdehyde <=> 2 H+ + NADPH + o-Toluate | cytosol | 1.2.1.28 | Rectum_out_p_ctg_gfa_seq_fa_len_circular_1019303_1017876 | -
rxn03935_c0: rxn03935 | H2O + NADP + m-Tolualdehyde <=> 2 H+ + NADPH + m-toluate | cytosol | 1.2.1.28 | Rectum_out_p_ctg_gfa_seq_fa_len_circular_1019303_1017876 | -
rxn07482_c0: 3-hydroxybenzaldehyde:NAD+ oxidoreductase | H2O + NAD + 3-Hydroxybenzaldehyde <=> 2 H+ + NADH + 3-Hydroxybenzoate | cytosol | 1.2.1.28 | Rectum_out_p_ctg_gfa_seq_fa_len_circular_1019303_1017876 | -

Genes: Rectum_out_p_ctg_gfa_seq_fa_len_circular_1019303_1017876, Rectum_out_p_ctg_gfa_seq_fa_len_circular_203607_206210